Core_model_1_0_0_alpha (Subasree514/Flux_Simulations): L-valine Biosynthesis
Organism: an organism or community that the file does not name
5 reactions.

1. ACETOLACTSYN-RXN:Acetolactate synthase, EC 2.2.1.6
   H+ + 2 Pyruvate -> 2-ACETO-LACTATE + CARBON-DIOXIDE  (plastid)

2. ACETOLACTREDUCTOISOM-RXN:Ketol-acid reductoisomerase, EC 1.1.1.86
   2-ACETO-LACTATE + H+ + NADPH -> NADP + DIOH_ISOVALERATE  (plastid)

3. DIHYDROXYISOVALDEHYDRAT-RXN:Dihydroxy-acid dehydratase, EC 4.2.1.9
   DIOH_ISOVALERATE -> 2-KETO-ISOVALERATE + H2O  (plastid)

4. BRANCHED-CHAINAMINOTRANSFERVAL-RXN:Branched-chain amino acid aminotransferase, EC 2.6.1.42
   L-Valine + 2-KETOGLUTARATE <-> 2-KETO-ISOVALERATE + L-Glutamate  (plastid)

5. BRANCHED-CHAINAMINOTRANSFERVAL-RXN:Branched-chain amino acid aminotransferase, EC 2.6.1.42
   L-Valine + 2-KETOGLUTARATE <-> 2-KETO-ISOVALERATE + L-Glutamate  (mitochondrion)